AGORA2 Salmonella enterica subsp enterica serovar Enteritidis str CDC 2010K 1882: Transport, periplasmatic (part 2 of 2)
Organism: Salmonella enterica subsp enterica serovar Enteritidis str CDC 2010K 1882
409 reactions.

reaction | equation | compartment | EC | gene rule | PMID
Gly-Cys diffusion extracellular to periplasm | Gly-Cys [extracellular space] <=> Gly-Cys [periplasm] | several | - | - | -
Gly-Cys ABC transporter, periplasmatic | ATP [cytosol] + Gly-Cys [periplasm] + H2O [cytosol] => ADP [cytosol] + Gly-Cys [cytosol] + H+ [cytosol] + phosphate [cytosol] | several | - | - | -
Glycerol diffusion extracellular to periplasm | Glycerol [extracellular space] <=> Glycerol [periplasm] | several | - | - | -
Glycerol Transport via Channel, periplasmatic | Glycerol [cytosol] <=> Glycerol [periplasm] | several | - | - | -
Glycyl-L-glutamine diffusion extracellular to periplasm | Glycyl-L-glutamine [extracellular space] <=> Glycyl-L-glutamine [periplasm] | several | - | - | -
Glycyl-L-glutamine transport via ABC system, periplasmatic | ATP [cytosol] + Glycyl-L-glutamine [periplasm] + H2O [cytosol] => ADP [cytosol] + Glycyl-L-glutamine [cytosol] + H+ [cytosol] + phosphate [cytosol] | several | - | - | -
Glycyl-L-glutamate diffusion extracellular to periplasm | Glycyl-L-glutamate [extracellular space] <=> Glycyl-L-glutamate [periplasm] | several | - | - | -
Glycyl-L-glutamate transport via ABC system, periplasmatic | ATP [cytosol] + Glycyl-L-glutamate [periplasm] + H2O [cytosol] => ADP [cytosol] + Glycyl-L-glutamate [cytosol] + H+ [cytosol] + phosphate [cytosol] | several | - | - | -
Glycylleucine diffusion extracellular to periplasm | Glycylleucine [extracellular space] <=> Glycylleucine [periplasm] | several | - | - | -
Transport of Glycylleucine by the Apical Pept1 Amino Acid Transporters, periplasmatic | Glycylleucine [periplasm] + H+ [periplasm] => Glycylleucine [cytosol] + H+ [cytosol] | several | - | - | -
Glycyl-L-methionine diffusion extracellular to periplasm | Glycyl-L-methionine [extracellular space] <=> Glycyl-L-methionine [periplasm] | several | - | - | -
Glycyl-L-methionine transport via ABC system, periplasmatic | ATP [cytosol] + Glycyl-L-methionine [periplasm] + H2O [cytosol] => ADP [cytosol] + Glycyl-L-methionine [cytosol] + H+ [cytosol] + phosphate [cytosol] | several | - | - | -
Glycylphenylalanine diffusion extracellular to periplasm | Glycylphenylalanine [extracellular space] <=> Glycylphenylalanine [periplasm] | several | - | - | -
Glycyl-L-phenylalanine transport via ABC system, periplasmatic | ATP [cytosol] + Glycylphenylalanine [periplasm] + H2O [cytosol] => ADP [cytosol] + Glycylphenylalanine [cytosol] + H+ [cytosol] + phosphate [cytosol] | several | - | - | -
Glycylproline diffusion extracellular to periplasm | Glycylproline [extracellular space] <=> Glycylproline [periplasm] | several | - | - | -
Glycyl-L-proline transport via ABC system, periplasmatic | ATP [cytosol] + Glycylproline [periplasm] + H2O [cytosol] => ADP [cytosol] + Glycylproline [cytosol] + H+ [cytosol] + phosphate [cytosol] | several | - | - | -
Glycyl-L-tyrosine diffusion extracellular to periplasm | Glycyl-L-tyrosine [extracellular space] <=> Glycyl-L-tyrosine [periplasm] | several | - | - | -
Glycyl-L-tyrosine transport via ABC system, periplasmatic | ATP [cytosol] + Glycyl-L-tyrosine [periplasm] + H2O [cytosol] => ADP [cytosol] + Glycyl-L-tyrosine [cytosol] + H+ [cytosol] + phosphate [cytosol] | several | - | - | -
Glycine diffusion extracellular to periplasm | Glycine [extracellular space] <=> Glycine [periplasm] | several | - | - | -
Glycine Reversible Transport via Proton Symport, periplasmatic | Glycine [periplasm] + H+ [periplasm] <=> Glycine [cytosol] + H+ [cytosol] | several | - | - | -
Water diffusion extracellular to periplasm | H2O [extracellular space] <=> H2O [periplasm] | several | - | - | -
H2O Transport via Diffusion, periplasmatic | H2O [periplasm] <=> H2O [cytosol] | several | - | - | -
Hydrogen sulfide diffusion extracellular to periplasm | Hydrogen sulfide [extracellular space] <=> Hydrogen sulfide [periplasm] | several | - | - | -
h2s transport (diffusion), periplasmatic | Hydrogen sulfide [periplasm] <=> Hydrogen sulfide [cytosol] | several | - | - | -
Hexadecanoate (n-C16:0) diffusion extracellular to periplasm | Hexadecanoate (n-C16:0) [extracellular space] <=> Hexadecanoate (n-C16:0) [periplasm] | several | - | - | -
Hexadecanoate transport via proton symport, periplasmatic | H+ [periplasm] + Hexadecanoate (n-C16:0) [periplasm] => H+ [cytosol] + Hexadecanoate (n-C16:0) [cytosol] | several | - | - | -
Mercury (Hg+2) ABC transporter, periplasmatic | ATP [cytosol] + H2O [cytosol] + Hg2+ [cytosol] => ADP [cytosol] + H+ [cytosol] + Hg2+ [periplasm] + phosphate [cytosol] | several | - | - | -
Hg2+ diffusion extracellular to periplasm | Hg2+ [extracellular space] <=> Hg2+ [periplasm] | several | - | - | -
L-histidine diffusion extracellular to periplasm | L-histidine [extracellular space] <=> L-histidine [periplasm] | several | - | - | -
Transport of L-Histidine by Y+ Transporter, periplasmatic | L-histidine [cytosol] <=> L-histidine [periplasm] | several | - | - | -
L-histidine transport via ABC system, periplasmatic | ATP [cytosol] + H2O [cytosol] + L-histidine [periplasm] => ADP [cytosol] + H+ [cytosol] + L-histidine [cytosol] + phosphate [cytosol] | several | 3.6.3.21 | - | -
L histidine transport in via proton symport, periplasmatic | H+ [periplasm] + L-histidine [periplasm] => H+ [cytosol] + L-histidine [cytosol] | several | - | - | -
Hypoxanthine diffusion extracellular to periplasm | Hypoxanthine [extracellular space] <=> Hypoxanthine [periplasm] | several | - | - | -
Hypoxanthine Transport, periplasmatic | Hypoxanthine [periplasm] <=> Hypoxanthine [cytosol] | several | - | - | -
proton diffusion extracellular to periplasm | H+ [extracellular space] <=> H+ [periplasm] | several | - | - | -
L-Idonate diffusion extracellular to periplasm | L-Idonate [extracellular space] <=> L-Idonate [periplasm] | several | - | - | -
L-idonate transport via proton symport, reversible, periplasmatic | H+ [periplasm] + L-Idonate [periplasm] <=> H+ [cytosol] + L-Idonate [cytosol] | several | 3.6.3 | - | -
L-isoleucine diffusion extracellular to periplasm | L-isoleucine [extracellular space] <=> L-isoleucine [periplasm] | several | - | - | -
L-isoleucine transport via ABC system, periplasmatic | ATP [cytosol] + H2O [cytosol] + L-isoleucine [periplasm] => ADP [cytosol] + H+ [cytosol] + L-isoleucine [cytosol] + phosphate [cytosol] | several | - | - | -
L-isoleucine reversible transport via proton symport, periplasmatic | H+ [periplasm] + L-isoleucine [periplasm] <=> H+ [cytosol] + L-isoleucine [cytosol] | several | - | - | -
Isoniazid diffusion extracellular to periplasm | Isoniazid [extracellular space] <=> Isoniazid [periplasm] | several | - | - | -
Isoniazid permease, periplasmatic | Isoniazid [periplasm] <=> Isoniazid [cytosol] | several | - | - | -
potassium diffusion extracellular to periplasm | potassium [extracellular space] <=> potassium [periplasm] | several | - | - | -
potassium transport via uniport reversible (facilitated diffusion), periplasmatic | potassium [periplasm] <=> potassium [cytosol] | several | - | - | -
potassium proton antiporter irreversible, periplasmatic | H+ [periplasm] + potassium [cytosol] => H+ [cytosol] + potassium [periplasm] | several | - | - | -
D-lactate diffusion extracellular to periplasm | D-lactate [extracellular space] <=> D-lactate [periplasm] | several | - | - | -
D-Lactate Transport via Proton Symport, periplasmatic | H+ [periplasm] + D-lactate [periplasm] <=> H+ [cytosol] + D-lactate [cytosol] | several | - | - | -
L-lactate diffusion extracellular to periplasm | L-lactate [extracellular space] <=> L-lactate [periplasm] | several | - | - | -
L-Lactate Reversible Transport via Proton Symport, periplasmatic | H+ [periplasm] + L-lactate [periplasm] <=> H+ [cytosol] + L-lactate [cytosol] | several | - | - | -
L-leucine diffusion extracellular to periplasm | L-leucine [extracellular space] <=> L-leucine [periplasm] | several | - | - | -
L-leucine transport via ABC system, periplasmatic | ATP [cytosol] + H2O [cytosol] + L-leucine [periplasm] => ADP [cytosol] + H+ [cytosol] + L-leucine [cytosol] + phosphate [cytosol] | several | - | - | -
L-leucine reversible transport via proton symport, periplasmatic | H+ [periplasm] + L-leucine [periplasm] <=> H+ [cytosol] + L-leucine [cytosol] | several | - | - | -
Maltohexaose diffusion extracellular to periplasm | Maltohexaose [extracellular space] <=> Maltohexaose [periplasm] | several | - | - | -
maltohexaose transport via ABC system, periplasmatic | ATP [cytosol] + H2O [cytosol] + Maltohexaose [periplasm] => ADP [cytosol] + H+ [cytosol] + Maltohexaose [cytosol] + phosphate [cytosol] | several | - | - | -
maltotriose diffusion extracellular to periplasm | maltotriose [extracellular space] <=> maltotriose [periplasm] | several | - | - | -
Maltotriose transport via ABC system, periplasmatic | ATP [cytosol] + H2O [cytosol] + maltotriose [periplasm] => ADP [cytosol] + H+ [cytosol] + maltotriose [cytosol] + phosphate [cytosol] | several | 3.6.3 | - | -
Maltose diffusion extracellular to periplasm | Maltose [extracellular space] <=> Maltose [periplasm] | several | - | - | -
maltose transport via ABC system, periplasmatic | ATP [cytosol] + H2O [cytosol] + Maltose [periplasm] => ADP [cytosol] + H+ [cytosol] + Maltose [cytosol] + phosphate [cytosol] | several | 3.6.3.19 | - | -
maltose transport via PEP:Pyr PTS, periplasmatic | Maltose [periplasm] + Phosphoenolpyruvate [cytosol] => Maltose 6-phosphate [cytosol] + Pyruvate [cytosol] | several | - | - | -
(S)-malate(2-) diffusion extracellular to periplasm | L-malate [extracellular space] <=> L-malate [periplasm] | several | - | - | -
na1[c]/malate symporter, periplasmatic | L-malate [periplasm] + Sodium [periplasm] <=> L-malate [cytosol] + Sodium [cytosol] | several | - | - | -
L-malate reversible transport via proton symport, periplasmatic | H+ [periplasm] + L-malate [periplasm] <=> H+ [cytosol] + L-malate [cytosol] | several | - | - | -
Malate transport via proton symport (2 H), periplasmatic | 2 H+ [periplasm] + L-malate [periplasm] => 2 H+ [cytosol] + L-malate [cytosol] | several | - | - | -
D-Mannose 6-phosphate diffusion extracellular to periplasm | D-Mannose 6-phosphate [extracellular space] <=> D-Mannose 6-phosphate [periplasm] | several | - | - | -
Mannose-6-phosphate transport via phosphate antiport, periplasmatic | D-Mannose 6-phosphate [periplasm] + 2 phosphate [cytosol] => D-Mannose 6-phosphate [cytosol] + 2 phosphate [periplasm] | several | - | - | -
mannotriose (beta-1,4) diffusion extracellular to periplasm | mannotriose (beta-1,4) [extracellular space] <=> mannotriose (beta-1,4) [periplasm] | several | - | - | -
mannotriose transport via ABC transporter, periplasmatic | ATP [cytosol] + H2O [cytosol] + mannotriose (beta-1,4) [periplasm] => ADP [cytosol] + H+ [cytosol] + mannotriose (beta-1,4) [cytosol] + phosphate [cytosol] | several | - | - | -
D-Mannose diffusion extracellular to periplasm | D-Mannose [extracellular space] <=> D-Mannose [periplasm] | several | - | - | -
mannose transport via ABC transporter, periplasmatic | ATP [cytosol] + H2O [cytosol] + D-Mannose [periplasm] => ADP [cytosol] + H+ [cytosol] + D-Mannose [cytosol] + phosphate [cytosol] | several | - | - | -
D-mannose transport via PEP:Pyr PTS, periplasmatic | D-Mannose [periplasm] + Phosphoenolpyruvate [cytosol] => D-Mannose 6-phosphate [cytosol] + Pyruvate [cytosol] | several | - | - | -
Melibiose diffusion extracellular to periplasm | Melibiose [extracellular space] <=> Melibiose [periplasm] | several | - | - | -
melibiose transport via ABC system (import), periplasmatic | ATP [cytosol] + H2O [cytosol] + Melibiose [periplasm] => ADP [cytosol] + H+ [cytosol] + Melibiose [cytosol] + phosphate [cytosol] | several | - | - | -
Melibiose transport in via symport, reversible, periplasmatic | H+ [periplasm] + Melibiose [periplasm] <=> H+ [cytosol] + Melibiose [cytosol] | several | - | - | -
methanol diffusion extracellular to periplasm | methanol [extracellular space] <=> methanol [periplasm] | several | - | - | -
Methanol Diffusion, periplasmatic | methanol [periplasm] <=> methanol [cytosol] | several | - | - | -
L-methionyl-L-alanine diffusion extracellular to periplasm | L-methionyl-L-alanine [extracellular space] <=> L-methionyl-L-alanine [periplasm] | several | - | - | -
L-methionyl-L-alanine transport via ABC system, periplasmatic | ATP [cytosol] + H2O [cytosol] + L-methionyl-L-alanine [periplasm] => ADP [cytosol] + H+ [cytosol] + L-methionyl-L-alanine [cytosol] + phosphate [cytosol] | several | - | - | -
L-methionine-R-sulfoxide diffusion extracellular to periplasm | L-methionine-R-sulfoxide [extracellular space] <=> L-methionine-R-sulfoxide [periplasm] | several | - | - | -
L-methionine R-oxide transport via ABC system, periplasmatic | ATP [cytosol] + H2O [cytosol] + L-methionine-R-sulfoxide [periplasm] => ADP [cytosol] + H+ [cytosol] + L-methionine-R-sulfoxide [cytosol] + phosphate [cytosol] | several | - | - | -
L-Methionine Sulfoxide diffusion extracellular to periplasm | L-Methionine Sulfoxide [extracellular space] <=> L-Methionine Sulfoxide [periplasm] | several | - | - | -
L-methionine S-oxide transport via ABC system, periplasmatic | ATP [cytosol] + H2O [cytosol] + L-Methionine Sulfoxide [periplasm] => ADP [cytosol] + H+ [cytosol] + L-Methionine Sulfoxide [cytosol] + phosphate [cytosol] | several | - | - | -
D-Methionine diffusion extracellular to periplasm | D-Methionine [extracellular space] <=> D-Methionine [periplasm] | several | - | - | -
D-methionine transport via ABC system, periplasmatic | ATP [cytosol] + H2O [cytosol] + D-Methionine [periplasm] => ADP [cytosol] + H+ [cytosol] + D-Methionine [cytosol] + phosphate [cytosol] | several | - | - | -
L-methionine diffusion extracellular to periplasm | L-methionine [extracellular space] <=> L-methionine [periplasm] | several | - | - | -
L-methionine transport via ABC system, periplasmatic | ATP [cytosol] + H2O [cytosol] + L-methionine [periplasm] => ADP [cytosol] + H+ [cytosol] + L-methionine [cytosol] + phosphate [cytosol] | several | - | - | -
magnesium diffusion extracellular to periplasm | magnesium [extracellular space] <=> magnesium [periplasm] | several | - | - | -
magnesium transport via ABC system, periplasmatic | ATP [cytosol] + H2O [cytosol] + magnesium [periplasm] => ADP [cytosol] + H+ [cytosol] + magnesium [cytosol] + phosphate [cytosol] | several | - | - | -
magnesium transport in/out via permease (no H+), periplasmatic | magnesium [cytosol] <=> magnesium [periplasm] | several | - | - | -
Menaquinone Secretion/ Uptake (Menaquinone 8), periplasmatic | Menaquinone 8 [cytosol] <=> Menaquinone 8 [periplasm] | several | - | - | -
Menaquinone 8 diffusion extracellular to periplasm | Menaquinone 8 [extracellular space] <=> Menaquinone 8 [periplasm] | several | - | - | -
Mn2+ diffusion extracellular to periplasm | Mn2+ [extracellular space] <=> Mn2+ [periplasm] | several | - | - | -
manganese transport via ABC system, periplasmatic | ATP [cytosol] + H2O [cytosol] + Mn2+ [periplasm] => ADP [cytosol] + H+ [cytosol] + Mn2+ [cytosol] + phosphate [cytosol] | several | - | - | -
manganese transport in via proton symport, periplasmatic | H+ [periplasm] + Mn2+ [periplasm] => H+ [cytosol] + Mn2+ [cytosol] | several | - | - | -
D-Mannitol diffusion extracellular to periplasm | D-Mannitol [extracellular space] <=> D-Mannitol [periplasm] | several | - | - | -
mannitol transport via PEP:Pyr PTS, periplasmatic | D-Mannitol [periplasm] + Phosphoenolpyruvate [cytosol] => D-Mannitol 1-phosphate [cytosol] + Pyruvate [cytosol] | several | - | - | -
Sodium diffusion extracellular to periplasm | Sodium [extracellular space] <=> Sodium [periplasm] | several | - | - | -
sodium transport out via proton antiport, periplasmatic | H+ [periplasm] + Sodium [cytosol] => H+ [cytosol] + Sodium [periplasm] | several | - | - | -
Nitrosochloramphenicol diffusion extracellular to periplasm | Nitrosochloramphenicol [extracellular space] <=> Nitrosochloramphenicol [periplasm] | several | - | - | -
Transport of Ammonium ion, periplasmatic | Ammonium [periplasm] <=> Ammonium [cytosol] | several | - | - | -
Ammonium diffusion extracellular to periplasm | Ammonium [extracellular space] <=> Ammonium [periplasm] | several | - | - | -
nickel diffusion extracellular to periplasm | nickel [extracellular space] <=> nickel [periplasm] | several | - | - | -
nickel transport via ABC system, periplasmatic | ATP [cytosol] + H2O [cytosol] + nickel [periplasm] => ADP [cytosol] + H+ [cytosol] + nickel [cytosol] + phosphate [cytosol] | several | - | - | -
NMN diffusion extracellular to periplasm | NMN [extracellular space] <=> NMN [periplasm] | several | - | - | -
NMN permease, periplasmatic | NMN [periplasm] => NMN [cytosol] | several | - | - | -
Nitrite diffusion extracellular to periplasm | Nitrite [extracellular space] <=> Nitrite [periplasm] | several | - | - | -
nitrite transport in via proton symport, irreversible, periplasmatic | H+ [periplasm] + Nitrite [periplasm] => H+ [cytosol] + Nitrite [cytosol] | several | - | - | -
nitrate transport in via nitrite antiport, periplasmatic | Nitrite [cytosol] + Nitrate [periplasm] => Nitrite [periplasm] + Nitrate [cytosol] | several | - | - | -
Nitrate diffusion extracellular to periplasm | Nitrate [extracellular space] <=> Nitrate [periplasm] | several | - | - | -
nitrate transport in via proton symport, periplasmatic | H+ [periplasm] + Nitrate [periplasm] => H+ [cytosol] + Nitrate [cytosol] | several | - | - | -
Nitrazepam, Benzalin, Neozepam diffusion extracellular to periplasm | Nitrazepam, Benzalin, Neozepam [extracellular space] <=> Nitrazepam, Benzalin, Neozepam [periplasm] | several | - | - | -
O2 transport in via diffusion, periplasmatic | O2 [periplasm] => O2 [cytosol] | several | - | - | -
O2 diffusion extracellular to periplasm | O2 [extracellular space] <=> O2 [periplasm] | several | - | - | -
Oxaloacetate diffusion extracellular to periplasm | Oxaloacetate [extracellular space] <=> Oxaloacetate [periplasm] | several | 5.3.2.2 | - | -
Oxaloacetate transport in via proton symport reversible, periplasmatic | H+ [periplasm] + Oxaloacetate [periplasm] <=> H+ [cytosol] + Oxaloacetate [cytosol] | several | - | - | -
octadecanoate (n-C18:0) diffusion extracellular to periplasm | octadecanoate (n-C18:0) [extracellular space] <=> octadecanoate (n-C18:0) [periplasm] | several | - | - | -
Octadecanoate transport via proton symport, periplasmatic | H+ [periplasm] + octadecanoate (n-C18:0) [periplasm] => H+ [cytosol] + octadecanoate (n-C18:0) [cytosol] | several | - | - | -
Oxalate secretion by diffusion, periplasmatic | oxalate(2-) [cytosol] => oxalate(2-) [periplasm] | several | - | - | -
oxalate(2-) diffusion extracellular to periplasm | oxalate(2-) [extracellular space] <=> oxalate(2-) [periplasm] | several | - | - | -
Lead diffusion extracellular to periplasm | Lead [extracellular space] <=> Lead [periplasm] | several | - | - | -
Lead (Pb+2) ABC transporter, periplasmatic | ATP [cytosol] + H2O [cytosol] + Lead [cytosol] => ADP [cytosol] + H+ [cytosol] + Lead [periplasm] + phosphate [cytosol] | several | - | - | -
p-Cresol diffusion extracellular to periplasm | p-Cresol [extracellular space] <=> p-Cresol [periplasm] | several | - | - | -
p-cresol transport via proton symport, periplasmatic | H+ [periplasm] + p-Cresol [periplasm] <=> H+ [cytosol] + p-Cresol [cytosol] | several | - | - | -
Protoheme diffusion extracellular to periplasm | Protoheme [extracellular space] <=> Protoheme [periplasm] | several | - | - | -
Heme transport via ABC system, periplasmatic | ATP [cytosol] + H2O [cytosol] + Protoheme [periplasm] => ADP [cytosol] + H+ [cytosol] + Protoheme [cytosol] + phosphate [cytosol] | several | - | - | -
L-phenylalanine diffusion extracellular to periplasm | L-phenylalanine [extracellular space] <=> L-phenylalanine [periplasm] | several | - | - | -
L-phenylalanine transport via proton symport, periplasmatic | H+ [periplasm] + L-phenylalanine [periplasm] => H+ [cytosol] + L-phenylalanine [cytosol] | several | - | - | -
Transport of L-Phenylalanine  via Diffusion, periplasmatic | L-phenylalanine [periplasm] <=> L-phenylalanine [cytosol] | several | - | - | -
Pimelate diffusion extracellular to periplasm | Pimelate [extracellular space] <=> Pimelate [periplasm] | several | - | - | -
pimelate transport via diffusion, reversible, periplasmatic | Pimelate [periplasm] <=> Pimelate [cytosol] | several | - | - | -
phosphate transport via ABC system, periplasmatic | ATP [cytosol] + H2O [cytosol] + phosphate [periplasm] => ADP [cytosol] + H+ [cytosol] + 2 phosphate [cytosol] | several | - | - | -
PIt6b irreversible, periplasmatic | H+ [periplasm] + phosphate [periplasm] => H+ [cytosol] + phosphate [cytosol] | several | - | - | -
PIt7ir, periplasmatic | 3 Sodium [periplasm] + phosphate [periplasm] => 3 Sodium [cytosol] + phosphate [cytosol] | several | - | - | -
hydrogenphosphate diffusion extracellular to periplasm | phosphate [extracellular space] <=> phosphate [periplasm] | several | - | - | -
(R)-Pantothenate diffusion extracellular to periplasm | (R)-Pantothenate [extracellular space] <=> (R)-Pantothenate [periplasm] | several | - | - | -
Pantothenate sodium symporter, periplasmatic | Sodium [periplasm] + (R)-Pantothenate [periplasm] => Sodium [cytosol] + (R)-Pantothenate [cytosol] | several | - | - | -
Propionate transport via proton symport reversible, periplasmatic | H+ [cytosol] + Propionate [cytosol] <=> H+ [periplasm] + Propionate [periplasm] | several | - | - | -
propionate diffusion extracellular to periplasm | Propionate [extracellular space] <=> Propionate [periplasm] | several | - | - | -
Diphosphate export via proton symport, periplasmatic | H+ [cytosol] + Diphosphate [cytosol] => H+ [periplasm] + Diphosphate [periplasm] | several | - | - | -
Diphosphate diffusion extracellular to periplasm | Diphosphate [extracellular space] <=> Diphosphate [periplasm] | several | - | - | -
Phenylpropanoate diffusion extracellular to periplasm | Phenylpropanoate [extracellular space] <=> Phenylpropanoate [periplasm] | several | - | - | -
3-phenylpropionate transport via proton symport, reversible, periplasmatic | H+ [periplasm] + Phenylpropanoate [periplasm] <=> H+ [cytosol] + Phenylpropanoate [cytosol] | several | - | - | -
L-proline diffusion extracellular to periplasm | L-proline [extracellular space] <=> L-proline [periplasm] | several | - | - | -
Transport of Proline via Pat4, periplasmatic | L-proline [periplasm] <=> L-proline [cytosol] | several | - | - | -
L-proline transport via ABC system, periplasmatic | ATP [cytosol] + H2O [cytosol] + L-proline [periplasm] => ADP [cytosol] + H+ [cytosol] + phosphate [cytosol] + L-proline [cytosol] | several | - | - | -
L proline transport in via proton symport, periplasmatic | H+ [periplasm] + L-proline [periplasm] => H+ [cytosol] + L-proline [cytosol] | several | - | - | -
Na+/Proline-L Symporter, periplasmatic | Sodium [periplasm] + L-proline [periplasm] => Sodium [cytosol] + L-proline [cytosol] | several | - | - | -
Putrescine diffusion extracellular to periplasm | Putrescine [extracellular space] <=> Putrescine [periplasm] | several | - | - | -
Putrescine-ABC transport, periplasmatic | ATP [cytosol] + H2O [cytosol] + Putrescine [periplasm] => ADP [cytosol] + H+ [cytosol] + phosphate [cytosol] + Putrescine [cytosol] | several | 3.6.3.31 | - | -
putrescine transport in via proton symport, periplasmatic | H+ [periplasm] + Putrescine [periplasm] => H+ [cytosol] + Putrescine [cytosol] | several | - | - | -
pyruvate diffusion extracellular to periplasm | Pyruvate [extracellular space] <=> Pyruvate [periplasm] | several | - | - | -
Riboflavin diffusion extracellular to periplasm | Riboflavin [extracellular space] <=> Riboflavin [periplasm] | several | - | - | -
riboflavin transport in via proton symport reversible, periplasmatic | H+ [periplasm] + Riboflavin [periplasm] <=> H+ [cytosol] + Riboflavin [cytosol] | several | - | - | -
D-ribose diffusion extracellular to periplasm | D-ribose [extracellular space] <=> D-ribose [periplasm] | several | - | - | -
D-ribose transport via ABC system, periplasmatic | ATP [cytosol] + H2O [cytosol] + D-ribose [periplasm] => ADP [cytosol] + H+ [cytosol] + phosphate [cytosol] + D-ribose [cytosol] | several | 3.6.3.17 | - | -
D-ribose transport out via ABC system, periplasmatic | ATP [cytosol] + H2O [cytosol] + D-ribose [cytosol] => ADP [cytosol] + H+ [cytosol] + phosphate [cytosol] + D-ribose [periplasm] | several | - | - | -
L-Rhamnose diffusion extracellular to periplasm | L-Rhamnose [extracellular space] <=> L-Rhamnose [periplasm] | several | - | - | -
L-rhamnose transport via proton symport, periplasmatic | H+ [periplasm] + L-Rhamnose [periplasm] <=> H+ [cytosol] + L-Rhamnose [cytosol] | several | - | - | -
Salicin diffusion extracellular to periplasm | Salicin [extracellular space] <=> Salicin [periplasm] | several | - | - | -
salicin transport via PEP:Pyr PTS, periplasmatic | Phosphoenolpyruvate [cytosol] + Salicin [periplasm] => Pyruvate [cytosol] + Salicin 6-phosphate [cytosol] | several | - | - | -
D-glucitol diffusion extracellular to periplasm | D-glucitol [extracellular space] <=> D-glucitol [periplasm] | several | - | - | -
D sorbitol transport via PEPPyr PTS, periplasmatic | Phosphoenolpyruvate [cytosol] + D-glucitol [periplasm] => Pyruvate [cytosol] + D-Sorbitol 6-phosphate [cytosol] | several | - | - | -
D sorbitol transport in via proton symport, periplasmatic | H+ [periplasm] + D-glucitol [periplasm] <=> H+ [cytosol] + D-glucitol [cytosol] | several | - | - | -
selenite diffusion extracellular to periplasm | selenite [extracellular space] <=> selenite [periplasm] | several | - | - | -
selenate diffusion extracellular to periplasm | selenate [extracellular space] <=> selenate [periplasm] | several | - | - | -
D-serine diffusion extracellular to periplasm | D-serine [extracellular space] <=> D-serine [periplasm] | several | - | - | -
d_Serine transport via proton symport, periplasmatic | H+ [periplasm] + D-serine [periplasm] <=> H+ [cytosol] + D-serine [cytosol] | several | - | - | -
L-serine diffusion extracellular to periplasm | L-serine [extracellular space] <=> L-serine [periplasm] | several | - | - | -
Major Facilitator (Mfs) Tcdb:2.A.18.8.1, periplasmatic | H+ [periplasm] + L-serine [periplasm] => H+ [cytosol] + L-serine [cytosol] | several | - | - | -
Major Facilitator (Mfs) Tcdb:2.A.1.44.1, periplasmatic | L-serine [periplasm] <=> L-serine [cytosol] | several | - | - | -
Siroheme diffusion extracellular to periplasm | Siroheme [extracellular space] <=> Siroheme [periplasm] | several | - | - | -
Siroheme transport via ABC system, periplasmatic | ATP [cytosol] + H2O [cytosol] + Siroheme [periplasm] => ADP [cytosol] + H+ [cytosol] + phosphate [cytosol] + Siroheme [cytosol] | several | - | - | -
sulfate diffusion extracellular to periplasm | sulfate [extracellular space] <=> sulfate [periplasm] | several | - | - | -
sulfate transport via ABC system, periplasmatic | ATP [cytosol] + H2O [cytosol] + sulfate [periplasm] => ADP [cytosol] + H+ [cytosol] + phosphate [cytosol] + sulfate [cytosol] | several | 3.6.3.25 | - | -
Spermidine diffusion extracellular to periplasm | Spermidine [extracellular space] <=> Spermidine [periplasm] | several | - | - | -
spermidine transport via ABC system, periplasmatic | ATP [cytosol] + H2O [cytosol] + Spermidine [periplasm] => ADP [cytosol] + H+ [cytosol] + phosphate [cytosol] + Spermidine [cytosol] | several | 3.6.3.31 | - | -
Sucrose diffusion extracellular to periplasm | Sucrose [extracellular space] <=> Sucrose [periplasm] | several | - | - | -
sucrose transport via PEP:Pyr PTS, periplasmatic | Phosphoenolpyruvate [cytosol] + Sucrose [periplasm] => Pyruvate [cytosol] + Sucrose 6-phosphate [cytosol] | several | - | - | -
Thiamin diffusion extracellular to periplasm | Thiamin [extracellular space] <=> Thiamin [periplasm] | several | - | - | -
thiamine transport via ABC system, periplasmatic | ATP [cytosol] + H2O [cytosol] + Thiamin [periplasm] => ADP [cytosol] + H+ [cytosol] + phosphate [cytosol] + Thiamin [cytosol] | several | - | - | -
L-threonine diffusion extracellular to periplasm | L-threonine [extracellular space] <=> L-threonine [periplasm] | several | - | - | -
L-threonine reversible transport via proton symport, periplasmatic | H+ [periplasm] + L-threonine [periplasm] <=> H+ [cytosol] + L-threonine [cytosol] | several | - | - | -
Trimethylamine N-oxide diffusion extracellular to periplasm | Trimethylamine N-oxide [extracellular space] <=> Trimethylamine N-oxide [periplasm] | several | - | - | -
trimethylamine diffusion extracellular to periplasm | trimethylamine [extracellular space] <=> trimethylamine [periplasm] | several | - | - | -
Trehalose diffusion extracellular to periplasm | Trehalose [extracellular space] <=> Trehalose [periplasm] | several | - | - | -
trehalose transport via PEP:Pyr PTS, periplasmatic | Phosphoenolpyruvate [cytosol] + Trehalose [periplasm] => Pyruvate [cytosol] + alpha,alpha-Trehalose 6-phosphate [cytosol] | several | 2.7.1.69 | - | -
L-tryptophan diffusion extracellular to periplasm | L-tryptophan [extracellular space] <=> L-tryptophan [periplasm] | several | - | - | -
L-tryptophan reversible transport via proton symport, periplasmatic | H+ [periplasm] + L-tryptophan [periplasm] <=> H+ [cytosol] + L-tryptophan [cytosol] | several | - | - | -
thiosulfate(2-) diffusion extracellular to periplasm | thiosulfate(2-) [extracellular space] <=> thiosulfate(2-) [periplasm] | several | - | - | -
thiosulfate transport via ABC system, periplasmatic | ATP [cytosol] + H2O [cytosol] + thiosulfate(2-) [periplasm] => ADP [cytosol] + H+ [cytosol] + phosphate [cytosol] + thiosulfate(2-) [cytosol] | several | 3.6.3.25 | - | -
tetradecanoate (n-C14:0) diffusion extracellular to periplasm | tetradecanoate (n-C14:0) [extracellular space] <=> tetradecanoate (n-C14:0) [periplasm] | several | - | - | -
Tetradecanoate transport via proton symport, periplasmatic | H+ [periplasm] + tetradecanoate (n-C14:0) [periplasm] => H+ [cytosol] + tetradecanoate (n-C14:0) [cytosol] | several | - | - | -
L-tyrosine diffusion extracellular to periplasm | L-tyrosine [extracellular space] <=> L-tyrosine [periplasm] | several | - | - | -
L-tyrosine reversible transport via proton symport, periplasmatic | H+ [periplasm] + L-tyrosine [periplasm] <=> H+ [cytosol] + L-tyrosine [cytosol] | several | - | - | -
uracil diffusion extracellular to periplasm | uracil [extracellular space] <=> uracil [periplasm] | several | - | - | -
uracil transport in via proton symport, periplasmatic | H+ [periplasm] + uracil [periplasm] => H+ [cytosol] + uracil [cytosol] | several | - | - | -
L-valine diffusion extracellular to periplasm | L-valine [extracellular space] <=> L-valine [periplasm] | several | - | - | -
L-valine transport via ABC system, periplasmatic | ATP [cytosol] + H2O [cytosol] + L-valine [periplasm] => ADP [cytosol] + H+ [cytosol] + phosphate [cytosol] + L-valine [cytosol] | several | - | - | -
L-valine reversible transport via proton symport, periplasmatic | H+ [periplasm] + L-valine [periplasm] <=> H+ [cytosol] + L-valine [cytosol] | several | - | - | -
Xanthine diffusion extracellular to periplasm | Xanthine [extracellular space] <=> Xanthine [periplasm] | several | - | - | -
xanthine transport in via proton symport, periplasmatic | H+ [periplasm] + Xanthine [periplasm] => H+ [cytosol] + Xanthine [cytosol] | several | - | - | -
xanthosine diffusion extracellular to periplasm | xanthosine [extracellular space] <=> xanthosine [periplasm] | several | - | - | -
Xanthosine transport via proton symport (periplasm), periplasmatic | H+ [periplasm] + xanthosine [periplasm] <=> H+ [cytosol] + xanthosine [cytosol] | several | - | - | -
aldehydo-D-xylose diffusion extracellular to periplasm | aldehydo-D-xylose [extracellular space] <=> aldehydo-D-xylose [periplasm] | several | - | - | -
D-xylose transport via ABC system, periplasmatic | ATP [cytosol] + H2O [cytosol] + aldehydo-D-xylose [periplasm] => ADP [cytosol] + H+ [cytosol] + phosphate [cytosol] + aldehydo-D-xylose [cytosol] | several | - | - | -
D-Xylose Reversible Transport, periplasmatic | aldehydo-D-xylose [periplasm] <=> aldehydo-D-xylose [cytosol] | several | - | - | -
Zinc diffusion extracellular to periplasm | Zinc [extracellular space] <=> Zinc [periplasm] | several | - | - | -
zinc transport via ABC system, periplasmatic | ATP [cytosol] + H2O [cytosol] + Zinc [periplasm] => ADP [cytosol] + H+ [cytosol] + phosphate [cytosol] + Zinc [cytosol] | several | 3.6.3.5 | - | -